One carbon pool by folate - Treponema pallidum subsp. pertenue SamoaD
KEGG pathway tpm00670
Organism: Treponema pallidum subsp. pertenue SamoaD (Prokaryotes > Bacteria > Spirochaetota > Treponema)
Derived from the reference map by orthology, which does not show that the pathway is active here.
Class: Metabolism > Metabolism of cofactors and vitamins

## C1-unit interconversion, prokaryotes (module M00140, partly present)
1. Tetrahydrofolate <=> 5,10-Methylenetetrahydrofolate. 5,10-Methylenetetrahydrofolate + Glycine + H2O <=> Tetrahydrofolate + L-Serine (R00945, EC 2.1.2.1). Catalysed by glycine hydroxymethyltransferase: glyA (TPESAMD_0329).
2. 5,10-Methylenetetrahydrofolate <=> 5,10-Methenyltetrahydrofolate. 5,10-Methylenetetrahydrofolate + NADP+ <=> 5,10-Methenyltetrahydrofolate + NADPH (R01220, EC 1.5.1.5). Catalysed by methylenetetrahydrofolate dehydrogenase (NADP+) / methenyltetrahydrofolate cyclohydrolase: folD (TPESAMD_0732).
3. 5,10-Methenyltetrahydrofolate <=> 10-Formyltetrahydrofolate. 5,10-Methenyltetrahydrofolate + H2O <=> 10-Formyltetrahydrofolate + H+ (R01655, EC 3.5.4.9). Catalysed by methylenetetrahydrofolate dehydrogenase (NADP+) / methenyltetrahydrofolate cyclohydrolase: folD.
4. 10-Formyltetrahydrofolate <=> Tetrahydrofolate. Reaction R00943. No gene is listed for this step.

## Further reactions
L-Methionine => S-Adenosyl-L-methionine. Orthophosphate + Diphosphate + S-Adenosyl-L-methionine <=> ATP + L-Methionine + H2O (R00177, EC 2.5.1.6). Catalysed by S-adenosylmethionine synthetase: metK (TPESAMD_0794).
5,10-Methylenetetrahydrofolate <=> Tetrahydrofolate. 5,10-Methylenetetrahydrofolate + dUMP + NADPH + H+ <=> Tetrahydrofolate + dTMP + NADP+ (R06613, EC 2.1.1.148). Catalysed by thymidylate synthase (FAD): thyX (TPESAMD_1007).
Folinic acid => 5,10-Methenyltetrahydrofolate. ATP + Folinic acid + H+ <=> ADP + Orthophosphate + 5,10-Methenyltetrahydrofolate (R02301, EC 6.3.3.2). Catalysed by 5-formyltetrahydrofolate cyclo-ligase: TPESAMD_0694.
